Retinol metabolism in an organism or community that the file does not name
Subsystem of Human_Database_251022 (norle/THG_The-Human-GEM-protocol), a genome-scale metabolic model of an organism or community that the file does not name. It holds 8 reactions and 31 genes.

reaction | equation | compartment | EC | gene rule | PMID
R08383_cytosol | 9-cis-Retinol + NADP+ -> 9-cis-Retinal + NADPH + C00080 | cytosol | 1.1.1.300 | DHRS3 or RDH14 or RDH8 or AKR1B10 or DHRS4 or RDH12 | -
R08384_cytosol | 9-cis-Retinal + Oxygen + H2O -> 9-cis-Retinoic acid + Hydrogen peroxide | cytosol | 1.2.3.1 | AOX1 | -
R02124_cytosol | Retinol + NAD+ -> Retinal + NADH + C00080 | cytosol | 1.1.1.1 | ADH4 or ADH6 or S or SDR16C5 or ADH7 or ADH5 or HSD17B6 or RDH16 or HSD17B11 or HSD17B7 or HSD17B1 or HSD17B2 or HSD17B3 or ADH1B | -
R02125_cytosol | 2 Retinal + 2.5 Oxygen + H2O -> 2 Retinoate + 2 Hydrogen peroxide | cytosol | 1.2.3.1 | AOX1 | -
R02902_cytosol | Retinoate + UDP-glucuronate -> all-trans-Retinoyl-beta-glucuronide + UDP | cytosol | 2.4.1.17 | UGT2B4 or UGT1A3 or UGT1A6 or UGT3A1 or UGT2A3 or UGT2A1 or UGT3A2 or UGT2B7 | -
R00032_cytosol | beta-Carotene + Oxygen -> 2 Retinal | cytosol | 1.13.11.63 | BCO1 | -
R08389_cytosol | Palmitoylphosphatidylcholine + 11-cis-Retinol -> 11-cis-Retinyl palmitate + 2-Acyl-sn-glycero-3-phosphocholine | cytosol | 2.3.1.135 | LRAT | -
R08387_cytosol | Phosphatidylcholine + Retinol -> 2-Acyl-sn-glycero-3-phosphocholine + Retinyl ester | cytosol | 2.3.1.135 | LRAT | -

Genes: AOX1, DHRS3, RDH14, RDH8, AKR1B10, DHRS4, RDH12, ADH4, ADH6, S, SDR16C5, ADH7, ADH5, HSD17B6, RDH16, HSD17B11, HSD17B7, HSD17B1, HSD17B2, HSD17B3, ADH1B, BCO1, LRAT, UGT2B4, UGT1A3, UGT1A6, UGT3A1, UGT2A3, UGT2A1, UGT3A2, UGT2B7